SRR9220016.asm1 (Gibbons-Lab/2021_microbiome_course_data): Histidine metabolism
Organism: an organism or community that the file does not name
13 reactions and 14 genes.
The model file names no subsystems; reactions are grouped by the subsystem or pathway that their identifiers have in BiGG, VMH, KEGG or MetaCyc, so a group may be only a fragment of its pathway.

1. Phosphoribosylpyrophosphate synthetase (PRPPS), EC 2.7.6.1
   ATP + Alpha-D-Ribose 5-phosphate <=> AMP + H+ + 5-Phospho-alpha-D-ribose 1-diphosphate  (cytosol)
   Genes: k141_35_125 or k141_74_43
   MetaNetX MNXR103215

2. ATP phosphoribosyltransferase (ATPPRT), EC 2.4.2.17
   ATP + 5-Phospho-alpha-D-ribose 1-diphosphate => Diphosphate + 1-(5-Phosphoribosyl)-ATP  (cytosol)
   Genes: k141_58_225
   Rhea 18473, 18474; KEGG R01071; MetaNetX MNXR96132

3. Phosphoribosyl-ATP pyrophosphatase (PRATPP), EC 3.6.1.31
   H2O + 1-(5-Phosphoribosyl)-ATP => H+ + Diphosphate + 1-(5-Phosphoribosyl)-AMP  (cytosol)
   Genes: k141_51_385 or k141_58_218 or k141_58_224
   Rhea 22828, 22829; KEGG R04035; MetaNetX MNXR103155

4. Phosphoribosyl-AMP cyclohydrolase (PRAMPC), EC 3.5.4.19
   H2O + 1-(5-Phosphoribosyl)-AMP => 1-(5-Phosphoribosyl)-5-[(5-phosphoribosylamino)methylideneamino]imidazole-4-carboxamide  (cytosol)
   Genes: k141_58_218 or k141_58_224
   Rhea 20049, 20050; KEGG R04037; MetaNetX MNXR103154

5. 1-(5-phosphoribosyl)-5-[(5-phosphoribosylamino)methylideneamino)imidazole-4-carboxamide isomerase (PRMICI), EC 5.3.1.16
   1-(5-Phosphoribosyl)-5-[(5-phosphoribosylamino)methylideneamino]imidazole-4-carboxamide <=> 5-[(5-phospho-1-deoxyribulos-1-ylamino)methylideneamino]-1-(5-phosphoribosyl)imidazole-4-carboxamide  (cytosol)
   Genes: k141_58_220
   Rhea 15469, 15470; KEGG R04640; MetaNetX MNXR103169

6. Imidazole-glycerol-3-phosphate synthase (IG3PS), EC 2.4.2.-, 4.1.3.-
   L-Glutamine + 5-[(5-phospho-1-deoxyribulos-1-ylamino)methylideneamino]-1-(5-phosphoribosyl)imidazole-4-carboxamide => 5-Amino-1-(5-Phospho-D-ribosyl)imidazole-4-carboxamide + D-erythro-1-(Imidazol-4-yl)glycerol 3-phosphate + L-Glutamate + H+  (cytosol)
   Genes: k141_58_219 or k141_58_221 or (k141_58_219 and k141_58_221)
   Rhea 24793, 24794; KEGG R04558; MetaNetX MNXR100811

7. Imidazoleglycerol-phosphate dehydratase (IGPDH), EC 4.2.1.19
   D-erythro-1-(Imidazol-4-yl)glycerol 3-phosphate => H2O + 3-(Imidazol-4-yl)-2-oxopropyl phosphate  (cytosol)
   Genes: k141_58_222
   Rhea 11040, 11041; KEGG R03457; MetaNetX MNXR100813

8. Histidinol-phosphate transaminase (HSTPT), EC 2.6.1.9
   L-Glutamate + 3-(Imidazol-4-yl)-2-oxopropyl phosphate => 2-Oxoglutarate + L-Histidinol phosphate  (cytosol)
   Genes: k141_104_115 or k141_58_223 or k141_73_20
   Rhea 23744, 23745; KEGG R03243; MetaNetX MNXR95852

9. Histidinol-phosphatase (HISTP), EC 3.1.3.15
   H2O + L-Histidinol phosphate => L-Histidinol + Phosphate  (cytosol)
   Genes: k141_104_271 or k141_58_222
   Rhea 14465, 14466; KEGG R03013; MetaNetX MNXR100642

10. Histidinol dehydrogenase, cytosol (HDH), EC 1.1.1.23
   H2O + L-Histidinol + 2 NAD+ => 3 H+ + L-Histidine + 2 NADH  (cytosol)
   Genes: k141_58_224
   Rhea 20641, 20642; KEGG R01158; MetaNetX MNXR100587

11. Histidinol dehydrogenase (HISTD), EC 1.1.1.23
   H2O + L-Histidinol + 2 NAD+ => 3 H+ + L-Histidine + 2 NADH  (cytosol)
   Genes: k141_58_224
   Rhea 20641, 20642; KEGG R01158; MetaNetX MNXR100587

12. Histidinol dehydrogenase step (Histidinal forming) (HISTDa)
   L-Histidinol + NAD+ <=> H+ + L-histidinal + NADH  (cytosol)
   Genes: k141_58_224

13. Histidinol dehydrogenase (histidine forming) (HISTDb)
   H2O + L-histidinal + NAD+ => 2 H+ + L-Histidine + NADH  (cytosol)
   Genes: k141_58_224

Genes: k141_58_225, k141_58_224, k141_104_271, k141_58_222, k141_104_115, k141_58_223, k141_73_20, k141_58_219, k141_58_221, k141_58_218, k141_51_385, k141_58_220, k141_35_125, k141_74_43